One subsystem of Path2Models BMID000000142496, a genome-scale metabolic model of Tistrella mobilis (strain KA081020-065): 1 reaction and 1 gene.
The model assigns no subsystems; reactions are grouped by the KEGG pathway of their KEGG reaction, so a group may be only a fragment of its pathway. Arrows are two-way because the pipeline did not curate directions.

1. (1S,2R)-1-C-(indol-3-yl)glycerol 3-phosphate D-glyceraldehyde-3-phosphate-lyase, EC 4.1.2.8, 4.2.1.20
   indole + D-glyceraldehyde 3-phosphate ⇌ (1S,2R)-1-C-(indol-3-yl)glycerol 3-phosphate(2-)  (intracellular)
   Genes: TMO_3235
   KEGG R02340

Subsystem: Benzoxazinoid biosynthesis